One subsystem of 794851.3 (emmamglass/PATHGENN), a genome-scale metabolic model of Helicobacter pylori Sat464: 19 reactions and 22 genes.
The model file names no subsystems; reactions are grouped by the subsystem or pathway that their identifiers have in BiGG, VMH, KEGG or MetaCyc, so a group may be only a fragment of its pathway.
Gene identifiers with a prefix, such as lri:NCTC12151_00836, appear to be sequence matches in KEGG and can belong to other species.

1. L-Arogenate hydro-lyase (decarboxylating), EC 4.2.1.51, 4.2.1.91
   Pretyrosine + H+ -> L-Phenylalanine + H2O + CO2  (cytosol)
   Genes: lri:NCTC12151_00836 or ipo:Ilyop_1568

2. Shikimate 5-Dehydrogenase, EC 1.1.1.25, 1.1.1.282
   Shikimate + NADP <-> 3-Dehydroshikimate + NADPH + H+  (cytosol)
   Genes: hpt:HPSAT_06025

3. 3-DEHYDROQUINATE-DEHYDRATASE-RXN, EC 4.2.1.10
   5-Dehydroquinate <-> H2O + 3-Dehydroshikimate  (cytosol)
   Genes: hps:HPSH_02125

4. Dahpsyn-Rxn.N, EC 2.5.1.54, 4.1.2.15
   H2O + Phosphoenolpyruvate + D-Erythrose4-phosphate -> Phosphate + DAHP  (cytosol)
   Genes: hpt:HPSAT_00635

5. 3-Dehydroquinate-Synthase-Rxn.D, EC 4.2.3.4
   DAHP -> 5-Dehydroquinate + Phosphate  (cytosol)
   Genes: hpt:HPSAT_01415

6. ATP:shikimate 3-phosphotransferase, EC 2.7.1.71
   ATP + Shikimate <-> ADP + H+ + 3-phosphoshikimate  (cytosol)
   Genes: hpt:HPSAT_00755

7. 3-Phosphoshikimate 1-Carboxyvinyltransferase, EC 2.5.1.19
   3-phosphoshikimate + Phosphoenolpyruvate -> Phosphate + 5-O--1-Carboxyvinyl-3-phosphoshikimate  (cytosol)
   Genes: rar:RIA_1481 or hpt:HPSAT_05010

8. Chorismate Synthase, EC 4.2.3.5
   5-O--1-Carboxyvinyl-3-phosphoshikimate -> Phosphate + Chorismate  (cytosol)
   Genes: hpt:HPSAT_03465

9. ANS, EC 4.1.3.27
   Chorismate + L-Glutamine -> Anthranilate + Pyruvate + L-Glutamate + H+  (cytosol)
   Genes: hps:HPSH_06640 or hpt:HPSAT_06195 or hpj:jhp_1203

10. ANPRT, EC 2.4.2.18
   Anthranilate + PRPP -> PPi + H+ + N-5-phosphoribosyl-anthranilate  (cytosol)
   Genes: daa:AKL17_1428 or hpt:HPSAT_06190

11. Pra Isomerase, EC 5.3.1.24
   N-5-phosphoribosyl-anthranilate <-> 1-(2-carboxyphenylamino)-1-deoxyribulose 5-phosphate  (cytosol)
   Genes: hpt:HPSAT_06185

12. 1-(2-Carboxyphenylamino)-1-deoxy-D-ribulose-5-phosphate, EC 4.1.1.48
   1-(2-carboxyphenylamino)-1-deoxyribulose 5-phosphate + H+ -> Indoleglycerol phosphate + H2O + CO2  (cytosol)
   Genes: hps:HPSH_01435 or hpt:HPSAT_06185

13. (1S,2R)-1-C-(Indol-3-Yl)Glycerol 3-Phosphate D-Glyceraldehyde-3-Phosphate-Lyase, EC 4.1.2.8, 4.2.1.20
   Indoleglycerol phosphate <-> indol + Glyceraldehyde3-phosphate  (cytosol)
   Genes: hpt:HPSAT_06175 or hpt:HPSAT_06180

14. L-Serine hydro-lyase (adding indoleglycerol-phosphate), EC 4.2.1.122, 4.2.1.20
   L-Serine + indol -> L-Tryptophan + H2O  (cytosol)
   Genes: hpt:HPSAT_06175 or hpt:HPSAT_06180

15. Chorismate Pyruvate-Lyase (Amino-Accepting; Anthranilate-Forming), EC 4.1.3.27
   NH3 + Chorismate -> H2O + Pyruvate + H+ + Anthranilate  (cytosol)
   Genes: hps:HPSH_06640 or hpt:HPSAT_06195 or hpj:jhp_1203

16. Chorismate Mutase, EC 5.4.99.5
   Chorismate -> Prephenate  (cytosol)
   Genes: hpm:HPSJM_01570

17. Prephenate Dehydratase, EC 4.2.1.51, 4.2.1.91
   Prephenate + H+ -> Phenylpyruvate + H2O + CO2  (cytosol)
   Genes: lri:NCTC12151_00836 or ipo:Ilyop_1568

18. Prephenate Dehydrogenase, EC 1.3.1.12
   NAD + Prephenate -> p-hydroxyphenylpyruvate + NADH + CO2  (cytosol)
   Genes: hpt:HPSAT_06695

19. L-arogenate:2-oxoglutarate aminotransferase, EC 2.6.1.57, 2.6.1.78
   Oxaloacetate + Pretyrosine <-> L-Aspartate + Prephenate  (cytosol)
   Genes: mdv:C5Q96_00430

Subsystem: Phenylalanine, tyrosine and tryptophan biosynthesis